# Cardiolipin Biosynthesis CL(18:2(9Z,12Z)/20:4(5Z,8Z,11Z,14Z)/22:5(7Z,10Z,13Z,16Z,19Z)/22:5(7Z,10Z,13Z,16Z,19Z)) (SMP0071886, PW072902)

Organism: Mus musculus
Category: Metabolite Pathway / Metabolic
Propagated by homology from SMP0029473

## Summary
Cardiolipin (CL) is an important component of the inner mitochondrial membrane where it constitutes about 20% of the total lipid composition. It is essential for the optimal function of numerous enzymes that are involved in mitochondrial energy metabolism (Wikipedia). Cardiolipin biosynthesis occurs mainly in the mitochondria, but there also exists an alternative synthesis route for CDP-diacylglycerol that takes place in the endoplasmic reticulum. This second route may supplement this pathway. All membrane-localized enzymes are coloured dark green in the image. First, dihydroxyacetone phosphate (or glycerone phosphate) from glycolysis is used by the cytosolic enzyme glycerol-3-phosphate dehydrogenase [NAD(+)] to synthesize sn-glycerol 3-phosphate. Second, the mitochondrial outer membrane enzyme glycerol-3-phosphate acyltransferase esterifies an acyl-group to the sn-1 position of sn-glycerol 3-phosphate to form 1-acyl-sn-glycerol 3-phosphate (lysophosphatidic acid or LPA). Third, the enzyme 1-acyl-sn-glycerol-3-phosphate acyltransferase converts LPA into phosphatidic acid (PA or 1,2-diacyl-sn-glycerol 3-phosphate) by esterifying an acyl-group to the sn-2 position of the glycerol backbone. PA is then transferred to the inner mitochondrial membrane to continue cardiolipin synthesis. Fourth, magnesium-dependent phosphatidate cytidylyltransferase catalyzes the conversion of PA into CDP-diacylglycerol. Fifth, CDP-diacylglycerol--glycerol-3-phosphate 3-phosphatidyltransferase synthesizes phosphatidylglycerophosphate (PGP). Sixth, phosphatidylglycerophosphatase and protein-tyrosine phosphatase dephosphorylates PGP to form phosphatidylglycerol (PG). Last, cardiolipin synthase catalyzes the synthesis of cardiolipin by transferring a phosphatidyl group from a second CDP-diacylglycerol to PG. It requires a divalent metal cation cofactor.

## Proteins
Glycerol-3-phosphate acyltransferase 1, mitochondrial (Gpam, Q61586); Phosphatidylglycerophosphatase and protein-tyrosine phosphatase 1 (Ptpmt1, Q66GT5); CDP-diacylglycerol--glycerol-3-phosphate 3-phosphatidyltransferase, mitochondrial (Pgs1, Q8BHF7); Phosphatidate cytidylyltransferase 2 (Cds2, Q99L43); 1-acyl-sn-glycerol-3-phosphate acyltransferase epsilon (Agpat5, Q9D1E8); Cardiolipin synthase (CMP-forming) (Crls1, Q80ZM8); Glycerol-3-phosphate dehydrogenase [NAD(+)], cytoplasmic (Gpd1, P13707)

## Metabolites
Arachidonyl-CoA; CDP-DG(18:2(9Z,12Z)/20:4(5Z,8Z,11Z,14Z)); CDP-DG(22:5(7Z,10Z,13Z,16Z,19Z)/22:5(7Z,10Z,13Z,16Z,19Z)); CL(18:2(9Z,12Z)/20:4(5Z,8Z,11Z,14Z)/22:5(7Z,10Z,13Z,16Z,19Z)/22:5(7Z,10Z,13Z,16Z,19Z)); Coenzyme A; Cytidine monophosphate; Cytidine triphosphate; Dihydroxyacetone phosphate; Glycerol 3-phosphate; Hydrogen Ion; LPA(18:2(9Z,12Z)/0:0); Linoleoyl-CoA; NAD; NADH; PA(18:2(9Z,12Z)/20:4(5Z,8Z,11Z,14Z)); PG(18:2(9Z,12Z)/20:4(5Z,8Z,11Z,14Z)); PGP(18:2(9Z,12Z)/20:4(5Z,8Z,11Z,14Z)); Phosphate; Pyrophosphate; Water

## Steps
1. NADH + Dihydroxyacetone phosphate + Hydrogen Ion => NAD + Glycerol 3-phosphate; catalyst: Glycerol-3-phosphate dehydrogenase [NAD(+)], cytoplasmic (Gpd1)
2. Linoleoyl-CoA + Glycerol 3-phosphate => Coenzyme A + LPA(18:2(9Z,12Z)/0:0); catalyst: Glycerol-3-phosphate acyltransferase 1, mitochondrial (Gpam)
3. Arachidonyl-CoA + LPA(18:2(9Z,12Z)/0:0) => Coenzyme A + PA(18:2(9Z,12Z)/20:4(5Z,8Z,11Z,14Z)); catalyst: 1-acyl-sn-glycerol-3-phosphate acyltransferase epsilon (Agpat5)
4. Transport: PA(18:2(9Z,12Z)/20:4(5Z,8Z,11Z,14Z)) [Mitochondrial Outer Membrane] => PA(18:2(9Z,12Z)/20:4(5Z,8Z,11Z,14Z)) [Mitochondrial Inner Membrane]
5. Cytidine triphosphate + PA(18:2(9Z,12Z)/20:4(5Z,8Z,11Z,14Z)) => CDP-DG(18:2(9Z,12Z)/20:4(5Z,8Z,11Z,14Z)) + Pyrophosphate; catalyst: Phosphatidate cytidylyltransferase 2 (Cds2); EC 2.7.7.41
6. CDP-DG(18:2(9Z,12Z)/20:4(5Z,8Z,11Z,14Z)) + Glycerol 3-phosphate => Cytidine monophosphate + PGP(18:2(9Z,12Z)/20:4(5Z,8Z,11Z,14Z)); catalyst: CDP-diacylglycerol--glycerol-3-phosphate 3-phosphatidyltransferase, mitochondrial (Pgs1); EC 2.7.8.5
7. Water + PGP(18:2(9Z,12Z)/20:4(5Z,8Z,11Z,14Z)) => PG(18:2(9Z,12Z)/20:4(5Z,8Z,11Z,14Z)) + Phosphate; catalyst: Phosphatidylglycerophosphatase and protein-tyrosine phosphatase 1 (Ptpmt1)
8. PG(18:2(9Z,12Z)/20:4(5Z,8Z,11Z,14Z)) + CDP-DG(22:5(7Z,10Z,13Z,16Z,19Z)/22:5(7Z,10Z,13Z,16Z,19Z)) => Cytidine monophosphate + CL(18:2(9Z,12Z)/20:4(5Z,8Z,11Z,14Z)/22:5(7Z,10Z,13Z,16Z,19Z)/22:5(7Z,10Z,13Z,16Z,19Z)); catalyst: Cardiolipin synthase (CMP-forming) (Crls1)

## Linked pathways
Glycolysis via Dihydroxyacetone phosphate

## References
PMID 22409430